# Cardiolipin Biosynthesis CL(a-13:0/i-15:0/a-17:0/i-15:0) (SMP0046285, PW047191)

Organism: Homo sapiens
Category: Disease

## Description
Cardiolipin (CL) is an important component of the inner mitochondrial membrane where it constitutes about 20% of the total lipid composition. It is essential for the optimal function of numerous enzymes that are involved in mitochondrial energy metabolism. (Wikipedia) Cardiolipin biosynthesis occurs mainly in the mitochondria, but there also exists an alternative synthesis route for CDP-diacylglycerol that takes place in the endoplasmic reticulum. This second route may supplement this pathway. All membrane-localized enzymes are coloured dark green in the image. First, dihydroxyacetone phosphate (or glycerone phosphate) from glycolysis is used by the cytosolic enzyme glycerol-3-phosphate dehydrogenase [NAD(+)] to synthesize sn-glycerol 3-phosphate. Second, the mitochondrial outer membrane enzyme glycerol-3-phosphate acyltransferase esterifies an acyl-group to the sn-1 position of sn-glycerol 3-phosphate to form 1-acyl-sn-glycerol 3-phosphate (lysophosphatidic acid or LPA). Third, the enzyme 1-acyl-sn-glycerol-3-phosphate acyltransferase converts LPA into phosphatidic acid (PA or 1,2-diacyl-sn-glycerol 3-phosphate) by esterifying an acyl-group to the sn-2 position of the glycerol backbone. PA is then transferred to the inner mitochondrial membrane to continue cardiolipin synthesis. Fourth, magnesium-dependent phosphatidate cytidylyltransferase catalyzes the conversion of PA into CDP-diacylglycerol. Fifth, CDP-diacylglycerol--glycerol-3-phosphate 3-phosphatidyltransferase synthesizes phosphatidylglycerophosphate (PGP). Sixth, phosphatidylglycerophosphatase and protein-tyrosine phosphatase dephosphorylates PGP to form phosphatidylglycerol (PG). Last, cardiolipin synthase catalyzes the synthesis of cardiolipin by transferring a phosphatidyl group from a second CDP-diacylglycerol to PG. It requires a divalent metal cation cofactor. Newly synthesized cardiolipins undergo remodeling, a process carried out by the enzyme tafazzin. A mutated tafazzin gene disrupts this post-synthetic remodeling and causes Barth syndrome (BTHS), an X-linked human disease (PMID: 16973164). BTHS patients seem to lack acyl specificity and consequently, many potential cardiolipin species can exist (PMID: 16226238).

## Proteins
Phosphatidate cytidylyltransferase 2 (CDS2, O95674); Cardiolipin synthase (CRLS1, Q9UJA2); CDP-diacylglycerol--glycerol-3-phosphate 3-phosphatidyltransferase, mitochondrial (PGS1, Q32NB8); Glycerol-3-phosphate acyltransferase 1, mitochondrial (GPAM, Q9HCL2); Glycerol-3-phosphate dehydrogenase [NAD(+)], cytoplasmic (GPD1, P21695); Phosphatidylglycerophosphatase and protein-tyrosine phosphatase 1 (PTPMT1, Q8WUK0); 1-acyl-sn-glycerol-3-phosphate acyltransferase epsilon (AGPAT5, Q9NUQ2)

## Metabolites
Anteisotridecanoyl-CoA; CDP-DG(a-13:0/i-15:0); CDP-DG(a-17:0/i-15:0); CL(a-13:0/i-15:0/a-17:0/i-15:0); Coenzyme A; Cytidine monophosphate; Cytidine triphosphate; Dihydroxyacetone phosphate; Glycerol 3-phosphate; Hydrogen Ion; Isopentadecanoyl-CoA; LPA(a-13:0/0:0); NAD; NADH; PA(a-13:0/i-15:0); PG(a-13:0/i-15:0); PGP(a-13:0/i-15:0); Phosphate; Pyrophosphate; Water

## Reactions
1. NADH + Dihydroxyacetone phosphate + Hydrogen Ion => NAD + Glycerol 3-phosphate; catalysed by Glycerol-3-phosphate dehydrogenase [NAD(+)], cytoplasmic (GPD1)
2. Anteisotridecanoyl-CoA + Glycerol 3-phosphate => Coenzyme A + LPA(a-13:0/0:0); catalysed by Glycerol-3-phosphate acyltransferase 1, mitochondrial (GPAM)
3. Isopentadecanoyl-CoA + LPA(a-13:0/0:0) => Coenzyme A + PA(a-13:0/i-15:0); catalysed by 1-acyl-sn-glycerol-3-phosphate acyltransferase epsilon (AGPAT5)
4. Cytidine triphosphate + PA(a-13:0/i-15:0) => CDP-DG(a-13:0/i-15:0) + Pyrophosphate; catalysed by Phosphatidate cytidylyltransferase 2 (CDS2); EC 2.7.7.41
5. CDP-DG(a-13:0/i-15:0) + Glycerol 3-phosphate => Cytidine monophosphate + PGP(a-13:0/i-15:0); catalysed by CDP-diacylglycerol--glycerol-3-phosphate 3-phosphatidyltransferase, mitochondrial (PGS1); EC 2.7.8.5
6. Water + PGP(a-13:0/i-15:0) => PG(a-13:0/i-15:0) + Phosphate; catalysed by Phosphatidylglycerophosphatase and protein-tyrosine phosphatase 1 (PTPMT1)
7. CDP-DG(a-17:0/i-15:0) + PG(a-13:0/i-15:0) => CL(a-13:0/i-15:0/a-17:0/i-15:0) + Cytidine monophosphate; catalysed by Cardiolipin synthase (CRLS1)

## Linked pathways
Glycolysis via Dihydroxyacetone phosphate

## References
PMID 16678169, PMID 21173190, PMID 22409430, PMID 18238778, PMID 16460752, PMID 24549054, PMID 7772607, PMID 14702039, PMID 17974005